lane122s000606_bin.2.s (franciscozorrilla/soil_auxo): Cofactor and Prosthetic Group Biosynthesis
Organism: an organism or community that the file does not name
95 reactions and 69 genes.
The model file names no subsystems; reactions are grouped by the subsystem or pathway that their identifiers have in BiGG, VMH, KEGG or MetaCyc, so a group may be only a fragment of its pathway.

1. 4-amino-4-deoxychorismate synthase, EC 2.6.1.85
   Chorismate + L-Glutamine → 4-amino-4-deoxychorismate + L-Glutamate  (cytosol)
   Genes: NODE_167_length_5594_cov_0_948160_5
   Rhea 11672, 11673; KEGG R01716; MetaNetX MNXR95440

2. 4-aminobenzoate synthase, EC 4.1.3.38
   4-amino-4-deoxychorismate → 4-Aminobenzoate + H+ + Pyruvate  (cytosol)
   Genes: NODE_82_length_7486_cov_1_778378_6
   Rhea 16201, 16202; KEGG R05553; MetaNetX MNXR95436

3. 1-deoxy-D-xylulose 5-phosphate synthase, EC 2.2.1.7
   Glyceraldehyde 3-phosphate + H+ + Pyruvate → CO2 + 1-deoxy-D-xylulose 5-phosphate  (cytosol)
   Rhea 12605, 12606; KEGG R05636; MetaNetX MNXR97831

4. 1-deoxy-D-xylulose reductoisomerase, EC 1.1.1.267
   1-deoxy-D-xylulose 5-phosphate + H+ + Nicotinamide adenine dinucleotide phosphate - reduced → 2-C-methyl-D-erythritol 4-phosphate + Nicotinamide adenine dinucleotide phosphate  (cytosol)
   Genes: NODE_860_length_1812_cov_1_472622_2
   Rhea 13717, 13718; KEGG R05688; MetaNetX MNXR97830

5. 2-C-methyl-D-erythritol 4-phosphate cytidylyltransferase, EC 2.7.7.60
   2-C-methyl-D-erythritol 4-phosphate + CTP + H+ → 4-(cytidine 5'-diphospho)-2-C-methyl-D-erythritol + Diphosphate  (cytosol)
   Genes: NODE_552_length_2611_cov_0_848066_2
   Rhea 13429, 13430; KEGG R05633; MetaNetX MNXR96807

6. 4-(cytidine 5'-diphospho)-2-C-methyl-D-erythritol kinase, EC 2.7.1.148
   4-(cytidine 5'-diphospho)-2-C-methyl-D-erythritol + ATP → 2-phospho-4-(cytidine 5'-diphospho)-2-C-methyl-D-erythritol + ADP + H+  (cytosol)
   Genes: NODE_92_length_7165_cov_1_546981_4
   Rhea 18437, 18438; KEGG R05634; MetaNetX MNXR96558

7. 2-C-methyl-D-erythritol 2,4-cyclodiphosphate synthase, EC 4.6.1.12
   2-phospho-4-(cytidine 5'-diphospho)-2-C-methyl-D-erythritol → 2-C-methyl-D-erythritol 2,4-cyclodiphosphate + CMP  (cytosol)
   Genes: NODE_552_length_2611_cov_0_848066_2
   Rhea 23864, 23865; KEGG R05637; MetaNetX MNXR101424

8. 2C-methyl-D-erythritol 2,4 cyclodiphosphate dehydratase
   2-C-methyl-D-erythritol 2,4-cyclodiphosphate + Nicotinamide adenine dinucleotide - reduced → 1-hydroxy-2-methyl-2-(E)-butenyl 4-diphosphate + H2O + Nicotinamide adenine dinucleotide  (cytosol)
   Genes: NODE_421_length_3232_cov_1_232647_2
   MetaNetX MNXR101448

9. 1-hydroxy-2-methyl-2-(E)-butenyl 4-diphosphate reductase (dmpp), EC 1.17.1.2
   1-hydroxy-2-methyl-2-(E)-butenyl 4-diphosphate + H+ + Nicotinamide adenine dinucleotide - reduced → Dimethylallyl diphosphate + H2O + Nicotinamide adenine dinucleotide  (cytosol)
   Genes: NODE_15_length_12247_cov_1_429745_4 or NODE_246_length_4478_cov_1_004317_1
   MetaNetX MNXR97524

10. Dimethylallyltranstransferase, EC 2.5.1.1
   Dimethylallyl diphosphate + Isopentenyl diphosphate → Geranyl diphosphate + Diphosphate  (cytosol)
   Genes: NODE_4_length_19240_cov_1_749413_8 or NODE_92_length_7165_cov_1_546981_5
   Rhea 22408, 22409; KEGG R01658; MetaNetX MNXR97512

11. Geranyltranstransferase, EC 2.5.1.10
   Geranyl diphosphate + Isopentenyl diphosphate → Farnesyl diphosphate + Diphosphate  (cytosol)
   Genes: NODE_4_length_19240_cov_1_749413_8 or NODE_92_length_7165_cov_1_546981_5
   Rhea 19361, 19362; KEGG R02003; MetaNetX MNXR99634

12. Octaprenyl pyrophosphate synthase, EC 2.5.1.90
   Farnesyl diphosphate + 5 Isopentenyl diphosphate → All-trans-Octaprenyl diphosphate + 5 Diphosphate  (cytosol)
   Genes: NODE_92_length_7165_cov_1_546981_5
   Rhea 27798, 27799; KEGG R09248; MetaNetX MNXR102153

13. 1,4-dihydroxy-2-naphthoate octaprenyltransferase
   1,4-Dihydroxy-2-naphthoate + All-trans-Octaprenyl diphosphate → 2-Demethylmenaquinone 8 + CO2 + H+ + Diphosphate  (cytosol)
   MetaNetX MNXR97406

14. S-adenosylmethione:2-demethylmenaquinone methyltransferase
   2-Demethylmenaquinone 8 + S-Adenosyl-L-methionine → S-Adenosyl-L-homocysteine + H+ + Menaquinone 8  (cytosol)
   Genes: NODE_321_length_3853_cov_2_076006_3
   MetaNetX MNXR95823

15. Hydroxybenzoate octaprenyltransferase, EC 2.5.1.39
   4-Hydroxybenzoate + All-trans-Octaprenyl diphosphate → 3-Octaprenyl-4-hydroxybenzoate + Diphosphate  (cytosol)
   Rhea 27782, 27783; KEGG R05615; MetaNetX MNXR100566

16. Octaprenyl-hydroxybenzoate decarboxylase, EC 4.1.1.98
   3-Octaprenyl-4-hydroxybenzoate + H+ → 2-Octaprenylphenol + CO2  (cytosol)
   Genes: NODE_1580_length_541_cov_2_118534_1
   Rhea 27778, 27779; KEGG R04986; MetaNetX MNXR102201

17. 2-Octaprenylphenol hydroxylase
   2-Octaprenylphenol + 0.5 O2 → 2-Octaprenyl-6-hydroxyphenol  (cytosol)
   Genes: NODE_321_length_3853_cov_2_076006_4
   MetaNetX MNXR102203

18. Undecaprenyl diphosphate synthase, EC 2.5.1.31
   Farnesyl diphosphate + 8 Isopentenyl diphosphate + H+ → 8 Diphosphate + Undecaprenyl diphosphate  (cytosol)
   Genes: NODE_320_length_3866_cov_1_286091_5
   MetaNetX MNXR105043

19. 1-hydroxy-2-methyl-2-(E)-butenyl 4-diphosphate reductase (ipdp), EC 1.17.1.2
   1-hydroxy-2-methyl-2-(E)-butenyl 4-diphosphate + H+ + Nicotinamide adenine dinucleotide - reduced → H2O + Isopentenyl diphosphate + Nicotinamide adenine dinucleotide  (cytosol)
   Genes: NODE_15_length_12247_cov_1_429745_4 or NODE_246_length_4478_cov_1_004317_1
   MetaNetX MNXR100874

20. Pyridoxine 5'-phosphate synthase
   1-deoxy-D-xylulose 5-phosphate + Nicotinamide adenine dinucleotide + O-Phospho-4-hydroxy-L-threonine → CO2 + 2 H2O + H+ + Nicotinamide adenine dinucleotide - reduced + Pyridoxine 5'-phosphate + Phosphate  (cytosol)
   Genes: NODE_230_length_4661_cov_1_438045_4 or NODE_573_length_2498_cov_1_617926_2 or NODE_82_length_7486_cov_1_778378_1 or (NODE_230_length_4661_cov_1_438045_4 and NODE_573_length_2498_cov_1_617926_2) or (NODE_230_length_4661_cov_1_438045_4 and NODE_82_length_7486_cov_1_778378_1)
   MetaNetX MNXR102439

21. Pyridoxine 5'-phosphate oxidase, EC 1.4.3.5
   O2 + Pyridoxine 5'-phosphate → Hydrogen peroxide + Pyridoxal 5'-phosphate  (cytosol)
   Genes: NODE_975_length_1603_cov_1_078637_1
   Rhea 15149, 15150; KEGG R00278; MetaNetX MNXR102438

22. D-alanine transaminase
   D-Alanine + Pyridoxal 5'-phosphate → Pyridoxamine 5'-phosphate + Pyruvate  (cytosol)
   Genes: NODE_141_length_6008_cov_1_878604_3
   Rhea 28562, 28563; KEGG R01147; MetaNetX MNXR95697

23. Pyridoxamine 5'-phosphate oxidase, EC 1.4.3.5
   H2O + O2 + Pyridoxamine 5'-phosphate → Hydrogen peroxide + Ammonium + Pyridoxal 5'-phosphate  (cytosol)
   Genes: NODE_975_length_1603_cov_1_078637_1
   Rhea 15817, 15818; KEGG R00277; MetaNetX MNXR103355

24. Alanine transaminase
   L-Alanine + Pyridoxal 5'-phosphate → Pyridoxamine 5'-phosphate + Pyruvate  (cytosol)
   Genes: NODE_141_length_6008_cov_1_878604_3
   Rhea 30023, 30024; MetaNetX MNXR95699

25. Thiazole phosphate synthesis
   ATP + L-Cysteine + 1-deoxy-D-xylulose 5-phosphate + L-Tyrosine → 4-Hydroxy-benzyl alcohol + 4-Methyl-5-(2-phosphoethyl)-thiazole + L-Alanine + AMP + CO2 + H2O + H+ + Diphosphate  (cytosol)
   Genes: NODE_49_length_8904_cov_1_521582_1 or NODE_709_length_2107_cov_0_899015_1
   MetaNetX MNXR104858

26. Thiamine-phosphate diphosphorylase, EC 2.5.1.3
   2-Methyl-4-amino-5-hydroxymethylpyrimidine diphosphate + 4-Methyl-5-(2-phosphoethyl)-thiazole + H+ → Diphosphate + Thiamin monophosphate  (cytosol)
   Genes: NODE_469_length_2948_cov_1_601533_2
   Rhea 22328, 22329; KEGG R03223; MetaNetX MNXR104908

27. Thiamine-phosphate kinase, EC 2.7.4.16
   ATP + Thiamin monophosphate → ADP + Thiamine diphosphate  (cytosol)
   Genes: NODE_49_length_8904_cov_1_521582_1
   Rhea 15913, 15914; KEGG R00617; MetaNetX MNXR104907

28. Thiamin pyrophosphatase, EC 3.6.1.-, 3.6.1.15
   H2O + Thiamine diphosphate → H+ + Phosphate + Thiamin monophosphate  (cytosol)
   Genes: NODE_31_length_10587_cov_1_520266_11
   Rhea 27998, 27999; KEGG R00615; MetaNetX MNXR104756

29. Dihydrofolate synthase, EC 6.3.2.12, 6.3.2.17
   ATP + Dihydropteroate + L-Glutamate → ADP + 7,8-Dihydrofolate + H+ + Phosphate  (cytosol)
   Rhea 23584, 23585; KEGG R02237; MetaNetX MNXR140043

30. Dihydrofolate reductase, EC 1.5.1.3
   7,8-Dihydrofolate + H+ + Nicotinamide adenine dinucleotide phosphate - reduced ⇌ Nicotinamide adenine dinucleotide phosphate + 5,6,7,8-Tetrahydrofolate  (cytosol)
   Genes: NODE_133_length_6184_cov_1_291960_7
   Rhea 15009, 15010; KEGG R00939; MetaNetX MNXR97401

31. Gamma-glutamylcysteine synthetase, EC 6.3.2.2
   ATP + L-Cysteine + L-Glutamate → ADP + Gamma-L-Glutamyl-L-cysteine + H+ + Phosphate  (cytosol)
   Rhea 13285, 13286; KEGG R00894; MetaNetX MNXR100074

32. Glutathione synthetase, EC 6.3.2.3
   ATP + Gamma-L-Glutamyl-L-cysteine + Glycine → ADP + Reduced glutathione + H+ + Phosphate  (cytosol)
   Genes: NODE_2_length_25809_cov_1_678261_2
   Rhea 13557, 13558; KEGG R00497; MetaNetX MNXR100450

33. Formaldehyde glutathione ligase (spontaneous), EC 4.4.1.22
   Formaldehyde + Reduced glutathione ⇌ Hydroxymethylglutathione  (cytosol)
   Genes: none (spontaneous)
   Rhea 22488, 22489; KEGG R06982; MetaNetX MNXR99239

34. Formaldehyde dehydrogenase, EC 1.1.1.284
   Hydroxymethylglutathione + Nicotinamide adenine dinucleotide ⇌ S-Formylglutathione + H+ + Nicotinamide adenine dinucleotide - reduced  (cytosol)
   Genes: NODE_384_length_3421_cov_2_029904_2
   Rhea 19985, 19986; KEGG R06983; MetaNetX MNXR99237

35. S-Formylglutathione hydralase, EC 3.1.2.12
   S-Formylglutathione + H2O → Formate + Reduced glutathione + H+  (cytosol)
   Rhea 14961, 14962; KEGG R00527; MetaNetX MNXR104357

36. Glutathione oxidoreductase, EC 1.8.1.7
   Oxidized glutathione + H+ + Nicotinamide adenine dinucleotide phosphate - reduced ⇌ 2 Reduced glutathione + Nicotinamide adenine dinucleotide phosphate  (cytosol)
   Rhea 11740, 11741; KEGG R00115; MetaNetX MNXR100098

37. Glutamyl-tRNA synthetase, EC 6.1.1.17, 6.1.1.24
   ATP + L-Glutamate + TRNA (Glu) → AMP + L-Glutamyl-tRNA(Glu) + Diphosphate  (cytosol)
   Genes: NODE_1278_length_954_cov_1_448119_2 or NODE_158_length_5685_cov_1_272468_5
   KEGG R05578; MetaNetX MNXR100295

38. Glutamyl-tRNA reductase, EC 1.2.1.70
   L-Glutamyl-tRNA(Glu) + H+ + Nicotinamide adenine dinucleotide phosphate - reduced → L-Glutamate 1-semialdehyde + Nicotinamide adenine dinucleotide phosphate + TRNA (Glu)  (cytosol)
   KEGG R04109; MetaNetX MNXR100294

39. Glutamate-1-semialdehyde aminotransferase, EC 5.4.3.8
   L-Glutamate 1-semialdehyde ⇌ 5-Amino-4-oxopentanoate  (cytosol)
   Genes: NODE_536_length_2665_cov_0_665765_2
   Rhea 14265, 14266; KEGG R02272; MetaNetX MNXR99850

40. Porphobilinogen synthase, EC 4.2.1.24
   2 5-Amino-4-oxopentanoate → 2 H2O + H+ + Porphobilinogen  (cytosol)
   Rhea 24064, 24065; KEGG R00036; MetaNetX MNXR103095

41. Hydroxymethylbilane synthase, EC 2.5.1.61, 4.3.1.8
   H2O + 4 Porphobilinogen → Hydroxymethylbilane + 4 Ammonium  (cytosol)
   Rhea 13185, 13186; KEGG R00084; MetaNetX MNXR100658

42. Uroporphyrinogen-III synthase, EC 4.2.1.75
   Hydroxymethylbilane → H2O + Uroporphyrinogen III  (cytosol)
   Rhea 18965, 18966; KEGG R03165; MetaNetX MNXR105139

43. Uroporphyrinogen decarboxylase (uroporphyrinogen III), EC 4.1.1.37
   4 H+ + Uroporphyrinogen III → 4 CO2 + Coproporphyrinogen III  (cytosol)
   Genes: NODE_2_length_25809_cov_1_678261_25
   Rhea 19865, 19866; KEGG R03197; MetaNetX MNXR105140

44. Coproporphyrinogen oxidase (O2 required), EC 1.3.3.3
   Coproporphyrinogen III + 2 H+ + O2 → 2 CO2 + 2 H2O + Protoporphyrinogen IX  (cytosol)
   Genes: NODE_419_length_3243_cov_1_290903_2
   Rhea 18257, 18258; KEGG R03220; MetaNetX MNXR96880

45. Protoporphyrinogen oxidase (aerobic), EC 1.3.3.4
   1.5 O2 + Protoporphyrinogen IX → 3 H2O + Protoporphyrin  (cytosol)
   Genes: NODE_162_length_5642_cov_1_368374_4
   MetaNetX MNXR103128

46. Ferrochelatase, EC 4.99.1.1
   Fe2+ + Protoporphyrin → 2 H+ + Protoheme  (cytosol)
   Genes: NODE_60_length_8202_cov_2_254277_7
   Rhea 22584, 22585; KEGG R00310; MetaNetX MNXR99471

47. Oxygen Independent coproporphyrinogen-III oxidase, EC 1.3.98.3, 1.3.99.22
   2 S-Adenosyl-L-methionine + Coproporphyrinogen III → 2 CO2 + 2 5'-Deoxyadenosine + 2 L-Methionine + Protoporphyrinogen IX  (cytosol)
   Genes: NODE_961_length_1624_cov_1_456367_3
   Rhea 15425, 15426; KEGG R06895; MetaNetX MNXR96881

48. 5'-deoxyadenosine nuclosidase
   5'-Deoxyadenosine + H2O → 5'-deoxyribose + Adenine  (cytosol)
   Rhea 29859, 29860; MetaNetX MNXR95069

49. GSEALD
   L-Glutamate 1-semialdehyde + H2O + Nicotinamide adenine dinucleotide phosphate → L-Glutamate + 2 H+ + Nicotinamide adenine dinucleotide phosphate - reduced  (cytosol)

50. O-Phospho-4-hydroxy-L-threonine:2-oxoglutarate aminotransferase, EC 2.6.1.52
   L-Glutamate + 2-Oxo-3-hydroxy-4-phosphobutanoate ⇌ 2-Oxoglutarate + O-Phospho-4-hydroxy-L-threonine  (cytosol)
   Rhea 16573, 16574; KEGG R05085; MetaNetX MNXR102169

51. S-adenosylmethione:2-demthylmenaquinole methyltransferase (menaquinone 8), EC 2.1.1.163
   2-Demethylmenaquinol 8 + S-Adenosyl-L-methionine → S-Adenosyl-L-homocysteine + H+ + Menaquinol 8  (cytosol)
   Genes: NODE_101_length_6822_cov_0_899036_7 or NODE_222_length_4773_cov_1_041738_7 or NODE_321_length_3853_cov_2_076006_3
   Rhea 30063, 30064; MetaNetX MNXR95819

52. 4-amino-2-methyl-5-phosphomethylpyrimidine synthetase
   5-amino-1-(5-phospho-D-ribosyl)imidazole + H2O + Nicotinamide adenine dinucleotide → 4-Amino-2-methyl-5-phosphomethylpyrimidine + 2 Formate + 3 H+ + Nicotinamide adenine dinucleotide - reduced  (cytosol)
   Genes: NODE_1106_length_1379_cov_1_484639_1
   MetaNetX MNXR142626

53. Phosphomethylpyrimidine kinase, EC 2.7.4.7
   4-Amino-2-methyl-5-phosphomethylpyrimidine + ATP → 2-Methyl-4-amino-5-hydroxymethylpyrimidine diphosphate + ADP  (cytosol)
   Genes: NODE_469_length_2948_cov_1_601533_1
   MetaNetX MNXR143305

54. 2-Methyl-4-amino-5-hydroxymethylpyrimidine diphosphatase
   2-Methyl-4-amino-5-hydroxymethylpyrimidine diphosphate + H2O → 4-Amino-2-methyl-5-phosphomethylpyrimidine + H+ + Phosphate  (cytosol)
   Genes: NODE_31_length_10587_cov_1_520266_11
   MetaNetX MNXR142616

55. Biotin synthase, EC 2.8.1.6
   Dethiobiotin + 2 Sulfur ⇌ Biotin + Hydrogen sulfide  (cytosol)
   MetaNetX MNXR138148

56. Biotin synthase, EC 2.8.1.6
   S-Adenosyl-L-methionine + Dethiobiotin + Sulfur → Biotin + 5'-Deoxyadenosine + H+ + L-Methionine  (cytosol)
   Genes: NODE_127_length_6280_cov_1_064324_5
   MetaNetX MNXR138149

57. 3,4-Dihydroxy-2-butanone-4-phosphate synthase, EC 4.1.99.12
   D-Ribulose 5-phosphate → 3,4-dihydroxy-2-butanone 4-phosphate + Formate  (cytosol)
   Genes: NODE_110_length_6620_cov_2_161394_7 or NODE_563_length_2579_cov_1_330136_4
   KEGG R07281; MetaNetX MNXR97178

58. Riboflavin synthase, EC 2.5.1.78, 2.5.1.9
   4-(1-D-Ribitylamino)-5-aminouracil + 3,4-dihydroxy-2-butanone 4-phosphate → 6,7-Dimethyl-8-(1-D-ribityl)lumazine + 2 H2O + Phosphate  (cytosol)
   KEGG R04457; MetaNetX MNXR97501

59. Riboflavin synthase, EC 2.5.1.9
   2 6,7-Dimethyl-8-(1-D-ribityl)lumazine → 4-(1-D-Ribitylamino)-5-aminouracil + Riboflavin C17H20N4O6  (cytosol)
   Rhea 20772, 20773; KEGG R00066; MetaNetX MNXR103430

60. Riboflavin kinase, EC 2.7.1.26
   ATP + Riboflavin C17H20N4O6 → ADP + FMN C17H19N4O9P + H+  (cytosol)
   Genes: NODE_27_length_11111_cov_1_031448_5
   Rhea 14357, 14358; KEGG R00549; MetaNetX MNXR103429

61. FMN adenylyltransferase, EC 2.7.7.2
   ATP + FMN C17H19N4O9P + H+ → Flavin adenine dinucleotide oxidized + Diphosphate  (cytosol)
   Genes: NODE_27_length_11111_cov_1_031448_5
   Rhea 17237, 17238; KEGG R00161; MetaNetX MNXR95501

62. FMN reductase, EC 1.5.1.-, 1.5.1.36, 1.5.1.39, 1.5.1.41, 1.5.1.42
   FMN C17H19N4O9P + H+ + Nicotinamide adenine dinucleotide - reduced → Reduced FMN + Nicotinamide adenine dinucleotide  (cytosol)
   Genes: NODE_1248_length_1020_cov_0_648993_1
   Rhea 21620, 21621; KEGG R05705; MetaNetX MNXR99607

63. FMN reductase, EC 1.5.1.-, 1.5.1.38, 1.5.1.39
   FMN C17H19N4O9P + H+ + Nicotinamide adenine dinucleotide phosphate - reduced → Reduced FMN + Nicotinamide adenine dinucleotide phosphate  (cytosol)
   Genes: NODE_1248_length_1020_cov_0_648993_1
   Rhea 21624, 21625; KEGG R05706; MetaNetX MNXR99597

64. Erythrose 4-phosphate dehydrogenase, EC 1.2.1.72
   D-Erythrose 4-phosphate + H2O + Nicotinamide adenine dinucleotide ⇌ 4-Phospho-D-erythronate + 2 H+ + Nicotinamide adenine dinucleotide - reduced  (cytosol)
   Genes: NODE_153_length_5892_cov_1_516079_1 or NODE_623_length_2322_cov_1_564365_3
   Rhea 12056, 12057; KEGG R01825; MetaNetX MNXR97842

65. Erythronate 4-phosphate (4per) dehydrogenase, EC 1.1.1.290
   4-Phospho-D-erythronate + Nicotinamide adenine dinucleotide ⇌ H+ + Nicotinamide adenine dinucleotide - reduced + 2-Oxo-3-hydroxy-4-phosphobutanoate  (cytosol)
   Genes: NODE_86_length_7327_cov_1_209379_5
   Rhea 18829, 18830; KEGG R04210; MetaNetX MNXR102495

66. GDP diphosphokinase, EC 2.7.6.5
   ATP + GDP → AMP + H+ + Guanosine 3',5'-bis(diphosphate)  (cytosol)
   Genes: NODE_230_length_4661_cov_1_438045_5 or NODE_230_length_4661_cov_1_438045_6
   Rhea 28098, 28099; MetaNetX MNXR100088

67. Guanosine-3',5'-bis(diphosphate) 3'-diphosphatase, EC 3.1.7.2
   H2O + Guanosine 3',5'-bis(diphosphate) → GDP + Diphosphate  (cytosol)
   Genes: NODE_230_length_4661_cov_1_438045_5
   Rhea 14253, 14254; KEGG R00336; MetaNetX MNXR103109

68. Glutathione hydralase (periplasmic), EC 3.4.19.13
   Reduced glutathione + H2O → Cys Gly + L-Glutamate  (periplasm)
   Genes: NODE_3_length_20105_cov_2_196575_5 or NODE_811_length_1903_cov_2_079409_2
   Rhea 28807, 28808; KEGG R00494; MetaNetX MNXR100136

69. GTP cyclohydrolase I, EC 3.5.4.16
   GTP + H2O → 2-Amino-4-hydroxy-6-(erythro-1,2,3-trihydroxypropyl)dihydropteridine triphosphate + Formate + H+  (cytosol)
   Genes: NODE_219_length_4819_cov_1_618094_4 or NODE_369_length_3488_cov_0_802990_4
   Rhea 17473, 17474; KEGG R00424; MetaNetX MNXR100453

70. Dihydroneopterin triphosphate pyrophosphatase, EC 3.6.1.67
   2-Amino-4-hydroxy-6-(erythro-1,2,3-trihydroxypropyl)dihydropteridine triphosphate + H2O → Dihydroneopterin monophosphate + H+ + Diphosphate  (cytosol)
   Genes: NODE_17_length_11994_cov_1_944869_7 or NODE_31_length_10587_cov_1_520266_11 or NODE_48_length_8942_cov_1_628088_10 or NODE_797_length_1933_cov_1_500539_1
   Rhea 25302, 25303; KEGG R04638; MetaNetX MNXR97680

71. Dihydroneopterin monophosphate dephosphorylase, EC 3.6.1.-
   Dihydroneopterin monophosphate + H2O → Dihydroneopterin + Phosphate  (cytosol)
   Genes: NODE_31_length_10587_cov_1_520266_11 or NODE_797_length_1933_cov_1_500539_1
   Rhea 25306, 25307; KEGG R04621; MetaNetX MNXR126238

72. GTP cyclohydrolase II (25drapp), EC 3.5.4.25
   GTP + 3 H2O → 2,5-Diamino-6-(ribosylamino)-4-(3H)-pyrimidinone 5'-phosphate + Formate + 2 H+ + Diphosphate  (cytosol)
   Genes: NODE_563_length_2579_cov_1_330136_4
   Rhea 23704, 23705; KEGG R00425; MetaNetX MNXR100455

73. Diaminohydroxyphosphoribosylaminopryrimidine deaminase (25drapp), EC 3.5.4.26
   2,5-Diamino-6-(ribosylamino)-4-(3H)-pyrimidinone 5'-phosphate + H2O + H+ → 5-Amino-6-(5'-phosphoribosylamino)uracil + Ammonium  (cytosol)
   Genes: NODE_141_length_6008_cov_1_878604_1
   Rhea 21868, 21869; KEGG R03459; MetaNetX MNXR97435

74. 5-amino-6-(5-phosphoribosylamino)uracil reductase, EC 1.1.1.193
   5-Amino-6-(5'-phosphoribosylamino)uracil + H+ + Nicotinamide adenine dinucleotide phosphate - reduced → 5-Amino-6-(5'-phosphoribitylamino)uracil + Nicotinamide adenine dinucleotide phosphate  (cytosol)
   Genes: NODE_141_length_6008_cov_1_878604_1
   Rhea 17845, 17846; KEGG R03458; MetaNetX MNXR95898

75. Pyrimidine phosphatase, EC 3.1.3.-, 3.1.3.104
   5-Amino-6-(5'-phosphoribitylamino)uracil + H2O → 4-(1-D-Ribitylamino)-5-aminouracil + Phosphate  (cytosol)
   Rhea 25197, 25198; KEGG R07280; MetaNetX MNXR96145

76. GTP diphosphokinase, EC 2.7.6.5
   ATP + GTP → AMP + Guanosine 3'-diphosphate 5'-triphosphate + H+  (cytosol)
   Genes: NODE_230_length_4661_cov_1_438045_6
   Rhea 22088, 22089; KEGG R00429; MetaNetX MNXR100457

77. Guanosine 3'-diphosphate 5'-triphosphate 3'-diphosphatase, EC 3.1.7.2
   Guanosine 3'-diphosphate 5'-triphosphate + H2O → GTP + Diphosphate  (cytosol)
   Genes: NODE_230_length_4661_cov_1_438045_5
   Rhea 33055, 33056; MetaNetX MNXR100094

78. Hydroxyethylthiazole kinase, EC 2.7.1.50
   4-Methyl-5-(2-hydroxyethyl)-thiazole + ATP → 4-Methyl-5-(2-phosphoethyl)-thiazole + ADP + H+  (cytosol)
   Genes: NODE_469_length_2948_cov_1_601533_3
   Rhea 24212, 24213; KEGG R04448; MetaNetX MNXR100611

79. Hydroxymethylpyrimidine kinase (ATP), EC 2.7.1.49
   4-Amino-5-hydroxymethyl-2-methylpyrimidine + ATP → 4-Amino-2-methyl-5-phosphomethylpyrimidine + ADP + H+  (cytosol)
   Genes: NODE_469_length_2948_cov_1_601533_1
   MetaNetX MNXR143164

80. 3-methyl-2-oxobutanoate hydroxymethyltransferase, EC 2.1.2.11
   3-Methyl-2-oxobutanoate + H2O + 5,10-Methylenetetrahydrofolate → 2-Dehydropantoate + 5,6,7,8-Tetrahydrofolate  (cytosol)
   Genes: NODE_192_length_5266_cov_1_381769_3
   Rhea 11824, 11825; KEGG R01226; MetaNetX MNXR101702

81. 2-dehydropantoate 2-reductase, EC 1.1.1.169
   2-Dehydropantoate + H+ + Nicotinamide adenine dinucleotide phosphate - reduced → Nicotinamide adenine dinucleotide phosphate + (R)-Pantoate  (cytosol)
   Genes: NODE_44_length_9135_cov_1_660190_7
   Rhea 16233, 16234; KEGG R02472; MetaNetX MNXR97779

82. Pantothenate synthase, EC 6.3.2.1
   Beta-Alanine + ATP + (R)-Pantoate → AMP + H+ + (R)-Pantothenate + Diphosphate  (cytosol)
   Genes: NODE_206_length_4958_cov_1_545380_5
   Rhea 10912, 10913; KEGG R02473; MetaNetX MNXR102345

83. Pantothenate kinase, EC 2.7.1.33
   ATP + (R)-Pantothenate → D-4'-Phosphopantothenate + ADP + H+  (cytosol)
   Genes: NODE_2_length_25809_cov_1_678261_7
   Rhea 16373, 16374; KEGG R03018; MetaNetX MNXR103050

84. NAD diphosphatase, EC 3.6.1.22, 3.6.1.9
   H2O + Nicotinamide adenine dinucleotide → AMP + 2 H+ + NMN  (cytosol)
   Genes: NODE_142_length_5999_cov_1_436170_4 or NODE_416_length_3254_cov_1_646207_3
   Rhea 11800, 11801; KEGG R00103; MetaNetX MNXR101861

85. NAD kinase, EC 2.7.1.23
   ATP + Nicotinamide adenine dinucleotide → ADP + H+ + Nicotinamide adenine dinucleotide phosphate  (cytosol)
   Genes: NODE_137_length_6129_cov_1_158295_2
   Rhea 18629, 18630; KEGG R00104; MetaNetX MNXR101882

86. NAD nucleosidase, EC 3.2.2.5, 3.2.2.6, 3.5.1.-
   H2O + Nicotinamide adenine dinucleotide → ADPribose + H+ + Nicotinamide  (cytosol)
   Rhea 16301, 16302; KEGG R00102; MetaNetX MNXR101888

87. Nicotinamidase, EC 3.5.1.19
   H2O + Nicotinamide → Nicotinate + Ammonium  (cytosol)
   Genes: NODE_577_length_2487_cov_0_609544_3
   Rhea 14545, 14546; KEGG R01268; MetaNetX MNXR101977

88. NAD synthase (nh3), EC 6.3.1.5, 6.3.5.1
   ATP + Deamino-NAD+ + Ammonium → AMP + H+ + Nicotinamide adenine dinucleotide + Diphosphate  (cytosol)
   Genes: NODE_1520_length_582_cov_0_425743_1 or NODE_315_length_3900_cov_1_708606_2
   Rhea 21188, 21189; KEGG R00189; MetaNetX MNXR101897

89. Naphthoate synthase, EC 4.1.3.36
   O-Succinylbenzoyl-CoA → Coenzyme A + 1,4-Dihydroxy-2-naphthoate  (cytosol)
   Genes: NODE_441_length_3145_cov_1_040743_2
   Rhea 15525, 15526; KEGG R04150; MetaNetX MNXR102012

90. Phosphopantothenoylcysteine decarboxylase, EC 4.1.1.36
   N-((R)-4-Phosphopantothenoyl)-L-cysteine + H+ → CO2 + Pantetheine 4'-phosphate  (cytosol)
   Rhea 16793, 16794; KEGG R03269; MetaNetX MNXR103098

91. Pantetheine-phosphate adenylyltransferase, EC 2.7.7.3
   ATP + H+ + Pantetheine 4'-phosphate → Dephospho-CoA + Diphosphate  (cytosol)
   Genes: NODE_716_length_2091_cov_1_305362_1
   Rhea 19801, 19802; KEGG R03035; MetaNetX MNXR95892

92. Ribosylnicotinamide kinase, EC 2.7.1.22
   ATP + N Ribosylnicotinamide → ADP + H+ + NMN  (cytosol)
   Rhea 14017, 14018; KEGG R02324; MetaNetX MNXR104069

93. L-aspartate oxidase, EC 1.4.3.16
   L-Aspartate + O2 → Hydrogen peroxide + H+ + Iminoaspartate  (cytosol)
   Rhea 25876, 25877; KEGG R00481; MetaNetX MNXR96094

94. Quinolinate synthase, EC 2.5.1.72
   Dihydroxyacetone phosphate + Iminoaspartate → 2 H2O + Phosphate + Quinolinate  (cytosol)
   Rhea 25888, 25889; KEGG R04292; MetaNetX MNXR103400

95. Nicotinate-nucleotide diphosphorylase (carboxylating), EC 2.4.2.19
   2 H+ + 5-Phospho-alpha-D-ribose 1-diphosphate + Quinolinate → CO2 + Nicotinate D-ribonucleotide + Diphosphate  (cytosol)
   Rhea 12733, 12734; KEGG R03348; MetaNetX MNXR101980